A KEGG organism pathway
Organism: Paenibacillus sp. FSL P4-0081 (Prokaryotes > Bacteria > Bacilli > Paenibacillus) (part 1 of 2)
The steps and any description are KEGG's general ones. This genome's genes are matched to them by orthology.

## Reaction sequence 1
1) GTP => 2,5-Diamino-6-(5-phospho-D-ribosylamino)pyrimidin-4(3H)-one. GTP + 4 H2O <=> Formate + 2,5-Diamino-6-(5-phospho-D-ribosylamino)pyrimidin-4(3H)-one + 2 Orthophosphate (R00425, EC 3.5.4.25). Catalysed by GTP cyclohydrolase II: P40081_17355; 3,4-dihydroxy 2-butanone 4-phosphate synthase / GTP cyclohydrolase II: P40081_23990.
2) 2,5-Diamino-6-(5-phospho-D-ribosylamino)pyrimidin-4(3H)-one => 5-Amino-6-(5'-phosphoribosylamino)uracil. 2,5-Diamino-6-(5-phospho-D-ribosylamino)pyrimidin-4(3H)-one + H2O <=> 5-Amino-6-(5'-phosphoribosylamino)uracil + Ammonia (R03459, EC 3.5.4.26). Catalysed by diaminohydroxyphosphoribosylaminopyrimidine deaminase / 5-amino-6-(5-phosphoribosylamino)uracil reductase: P40081_24000.
3) 5-Amino-6-(5'-phosphoribosylamino)uracil => 5-Amino-6-(5'-phospho-D-ribitylamino)uracil. 5-Amino-6-(5'-phospho-D-ribitylamino)uracil + NADP+ <=> 5-Amino-6-(5'-phosphoribosylamino)uracil + NADPH + H+ (R03458, EC 1.1.1.193). Catalysed by diaminohydroxyphosphoribosylaminopyrimidine deaminase / 5-amino-6-(5-phosphoribosylamino)uracil reductase: P40081_24000.
4) 5-Amino-6-(5'-phospho-D-ribitylamino)uracil => 5-Amino-6-(1-D-ribitylamino)uracil. 5-Amino-6-(5'-phospho-D-ribitylamino)uracil + H2O <=> 5-Amino-6-(1-D-ribitylamino)uracil + Orthophosphate (R07280, EC 3.1.3.104). Catalysed by 5-amino-6-(5-phospho-D-ribitylamino)uracil phosphatase: P40081_31730.
5) New starting compound: D-Ribulose 5-phosphate => L-3,4-Dihydroxybutan-2-one 4-phosphate. D-Ribulose 5-phosphate <=> L-3,4-Dihydroxybutan-2-one 4-phosphate + Formate (R07281, EC 4.1.99.12). Catalysed by 3,4-dihydroxy 2-butanone 4-phosphate synthase / GTP cyclohydrolase II: P40081_23990.
6) 5-Amino-6-(1-D-ribitylamino)uracil + L-3,4-Dihydroxybutan-2-one 4-phosphate => 6,7-Dimethyl-8-(D-ribityl)lumazine. 5-Amino-6-(1-D-ribitylamino)uracil + L-3,4-Dihydroxybutan-2-one 4-phosphate <=> 6,7-Dimethyl-8-(D-ribityl)lumazine + 2 H2O + Orthophosphate (R04457, EC 2.5.1.78). Catalysed by 6,7-dimethyl-8-ribityllumazine synthase: ribH (P40081_23985).
7) 6,7-Dimethyl-8-(D-ribityl)lumazine => Riboflavin. 2 6,7-Dimethyl-8-(D-ribityl)lumazine <=> Riboflavin + 5-Amino-6-(1-D-ribitylamino)uracil (R00066, EC 2.5.1.9). Catalysed by riboflavin synthase: P40081_23995.
8) Riboflavin => FMN. ATP + Riboflavin <=> ADP + FMN (R00549, EC 2.7.1.26). Catalysed by riboflavin kinase / FMN adenylyltransferase: P40081_21640.
9) FMN => FAD. ATP + FMN <=> Diphosphate + FAD (R00161, EC 2.7.7.2). Catalysed by riboflavin kinase / FMN adenylyltransferase: P40081_21640.

## Reaction sequence 2
1) L-Glutamyl-tRNA(Glu) => (S)-4-Amino-5-oxopentanoate. L-Glutamyl-tRNA(Glu) + NADPH + H+ <=> (S)-4-Amino-5-oxopentanoate + tRNA(Glu) + NADP+ (R04109, EC 1.2.1.70). Catalysed by glutamyl-tRNA reductase: P40081_30345.
2) (S)-4-Amino-5-oxopentanoate => 5-Aminolevulinate. 5-Aminolevulinate <=> (S)-4-Amino-5-oxopentanoate (R02272, EC 5.4.3.8). Catalysed by glutamate-1-semialdehyde 2,1-aminomutase: P40081_03575, P40081_30310.
3) 5-Aminolevulinate => Porphobilinogen. 2 5-Aminolevulinate <=> Porphobilinogen + 2 H2O (R00036, EC 4.2.1.24). Catalysed by porphobilinogen synthase: P40081_30315.
4) Porphobilinogen => Hydroxymethylbilane. 4 Porphobilinogen + H2O <=> Hydroxymethylbilane + 4 Ammonia (R00084, EC 2.5.1.61). Catalysed by hydroxymethylbilane synthase: P40081_30325.
5) Hydroxymethylbilane => Uroporphyrinogen III. Hydroxymethylbilane <=> Uroporphyrinogen III + H2O (R03165, EC 4.2.1.75). Catalysed by uroporphyrinogen-III synthase: P40081_35425; uroporphyrinogen III methyltransferase / synthase: P40081_30320.
6) Uroporphyrinogen III => Coproporphyrinogen III. Uroporphyrinogen III <=> Coproporphyrinogen III + 4 CO2 (R03197, EC 4.1.1.37). Catalysed by uroporphyrinogen decarboxylase: P40081_12635.
7) Coproporphyrinogen III => Coproporphyrin III. Coproporphyrinogen III + 3 Oxygen <=> Coproporphyrin III + 3 Hydrogen peroxide (R04178, EC 1.3.3.15). Catalysed by protoporphyrinogen/coproporphyrinogen III oxidase: P40081_12645.
8) Coproporphyrin III => Fe-coproporphyrin III. Fe-coproporphyrin III + 2 H+ <=> Coproporphyrin III + Fe2+ (R11329, EC 4.99.1.9). Catalysed by protoporphyrin/coproporphyrin ferrochelatase: P40081_08075, P40081_12640.
9) Fe-coproporphyrin III => Heme. Fe-coproporphyrin III + 2 Hydrogen peroxide <=> Heme + 2 CO2 + 4 H2O (R11522, EC 1.3.98.5). Catalysed by hydrogen peroxide-dependent heme synthase: P40081_31545.

## Reaction sequence 3
1) L-Aspartate => Iminoaspartate. L-Aspartate + Oxygen <=> Iminoaspartate + Hydrogen peroxide (R00481, EC 1.4.3.16). Catalysed by L-aspartate oxidase: P40081_00320.
2) Iminoaspartate => Quinolinate. Quinolinate + 2 H2O + Orthophosphate <=> Iminoaspartate + Glycerone phosphate (R04292, EC 2.5.1.72). Catalysed by quinolinate synthase: P40081_00315.
3) Quinolinate => Nicotinate D-ribonucleotide. Nicotinate D-ribonucleotide + Diphosphate + CO2 <=> Quinolinate + 5-Phospho-alpha-D-ribose 1-diphosphate (R03348, EC 2.4.2.19). Catalysed by nicotinate-nucleotide pyrophosphorylase (carboxylating): P40081_00325.
4) Nicotinate D-ribonucleotide => Deamino-NAD+. ATP + Nicotinate D-ribonucleotide <=> Diphosphate + Deamino-NAD+ (R03005, EC 2.7.7.18). Catalysed by nicotinate-nucleotide adenylyltransferase: nadD (P40081_09120).
5) Deamino-NAD+ => NAD+. ATP + Deamino-NAD+ + Ammonia <=> AMP + Diphosphate + NAD+ (R00189, EC 6.3.1.5). Catalysed by NAD+ synthase: P40081_03420. Alternatively: ATP + Deamino-NAD+ + L-Glutamine + H2O <=> AMP + Diphosphate + NAD+ + L-Glutamate (R00257, EC 6.3.5.1). Catalysed by NAD+ synthase (glutamine-hydrolysing): P40081_25205.

## Reaction sequence 4
1) UMP <=> UDP. ATP + UMP <=> ADP + UDP (R00158, EC 2.7.4.22). Catalysed by uridylate kinase: pyrH (P40081_21720).
2) UDP <=> UTP. ATP + UDP <=> ADP + UTP (R00156, EC 2.7.4.6). Catalysed by nucleoside-diphosphate kinase: P40081_23695.
3) UTP => CTP. ATP + UTP + Ammonia <=> ADP + Orthophosphate + CTP (R00571, EC 6.3.4.2). Catalysed by CTP synthase: P40081_00585. Alternatively: ATP + UTP + L-Glutamine + H2O <=> ADP + Orthophosphate + CTP + L-Glutamate (R00573, EC 6.3.4.2). Catalysed by CTP synthase: P40081_00585.
4) CTP <=> CDP. ATP + CDP <=> ADP + CTP (R00570, EC 2.7.4.6). Catalysed by nucleoside-diphosphate kinase: P40081_23695.

## Reaction sequence 5
1) L-Valine <=> 3-Methyl-2-oxobutanoic acid. L-Valine + 2-Oxoglutarate <=> 3-Methyl-2-oxobutanoic acid + L-Glutamate (R01214, EC 2.6.1.42). Catalysed by branched-chain amino acid aminotransferase: P40081_30100.
2) 3-Methyl-2-oxobutanoic acid => 2-Dehydropantoate. 5,10-Methylenetetrahydrofolate + 3-Methyl-2-oxobutanoic acid + H2O <=> Tetrahydrofolate + 2-Dehydropantoate (R01226, EC 2.1.2.11). Catalysed by 3-methyl-2-oxobutanoate hydroxymethyltransferase: P40081_23520.
3) 2-Dehydropantoate => (R)-Pantoate. (R)-Pantoate + NADP+ <=> 2-Dehydropantoate + NADPH + H+ (R02472, EC 1.1.1.169). Catalysed by 2-dehydropantoate 2-reductase: P40081_18250, P40081_18890, P40081_28970.
4) New starting compound: L-Aspartate => beta-Alanine. L-Aspartate <=> beta-Alanine + CO2 (R00489, EC 4.1.1.11). Catalysed by aspartate 1-decarboxylase: P40081_23510.
5) (R)-Pantoate + beta-Alanine => Pantothenate. ATP + (R)-Pantoate + beta-Alanine <=> AMP + Diphosphate + Pantothenate (R02473, EC 6.3.2.1). Catalysed by pantoate--beta-alanine ligase: P40081_23515.

## Reaction sequence 6
1) Pantothenate => D-4'-Phosphopantothenate. ATP + Pantothenate <=> ADP + D-4'-Phosphopantothenate (R03018, EC 2.7.1.33). Catalysed by type III pantothenate kinase: P40081_00330.
2) D-4'-Phosphopantothenate => (R)-4'-Phosphopantothenoyl-L-cysteine. CTP + D-4'-Phosphopantothenate + L-Cysteine <=> CMP + Diphosphate + (R)-4'-Phosphopantothenoyl-L-cysteine (R04231, EC 6.3.2.5). Catalysed by phosphopantothenoylcysteine decarboxylase / phosphopantothenate---cysteine ligase: P40081_15920.
3) (R)-4'-Phosphopantothenoyl-L-cysteine => Pantetheine 4'-phosphate. (R)-4'-Phosphopantothenoyl-L-cysteine <=> Pantetheine 4'-phosphate + CO2 (R03269, EC 4.1.1.36). Catalysed by phosphopantothenoylcysteine decarboxylase / phosphopantothenate---cysteine ligase: P40081_15920.
4) Pantetheine 4'-phosphate => Dephospho-CoA. ATP + Pantetheine 4'-phosphate <=> Diphosphate + Dephospho-CoA (R03035, EC 2.7.7.3). Catalysed by pantetheine-phosphate adenylyltransferase: coaD (P40081_17090).
5) Dephospho-CoA => CoA. ATP + Dephospho-CoA <=> ADP + CoA (R00130, EC 2.7.1.24). Catalysed by dephospho-CoA kinase: P40081_11540.

## Reaction sequence 7
1) GTP => (8S)-3',8-Cyclo-7,8-dihydroguanosine 5'-triphosphate. GTP + S-Adenosyl-L-methionine + Reduced acceptor <=> (8S)-3',8-Cyclo-7,8-dihydroguanosine 5'-triphosphate + 5'-Deoxyadenosine + L-Methionine + Acceptor (R09394, EC 4.1.99.22). Catalysed by GTP 3',8-cyclase: P40081_08815, P40081_35265.
2) (8S)-3',8-Cyclo-7,8-dihydroguanosine 5'-triphosphate => Precursor Z. (8S)-3',8-Cyclo-7,8-dihydroguanosine 5'-triphosphate + H2O <=> Precursor Z + Diphosphate (R11372, EC 4.6.1.17). Catalysed by cyclic pyranopterin monophosphate synthase: moaC (P40081_06150).
3) Precursor Z => Molybdopterin. Precursor Z + 2 Thiocarboxy-[sulfur-carrier protein] <=> Molybdopterin + 2 Sulfur-carrier protein (R09395, EC 2.8.1.12). Catalysed by molybdopterin synthase catalytic subunit: P40081_08840; MoaE-MoaD fusion protein: P40081_10935.
4) Molybdopterin => Adenylated molybdopterin. ATP + Molybdopterin <=> Diphosphate + Adenylated molybdopterin (R09726, EC 2.7.7.75). Catalysed by molybdopterin adenylyltransferase: P40081_20970; molybdopterin adenylyltransferase: P40081_06155.
5) Adenylated molybdopterin => Molybdoenzyme molybdenum cofactor. Adenylated molybdopterin + Molybdate <=> Molybdoenzyme molybdenum cofactor + AMP + H2O (R09735, EC 2.10.1.1). Catalysed by molybdopterin molybdotransferase: P40081_08810, P40081_20345.

## Reaction sequence 8
1) IMP => N6-(1,2-Dicarboxyethyl)-AMP. GTP + IMP + L-Aspartate <=> GDP + Orthophosphate + N6-(1,2-Dicarboxyethyl)-AMP (R01135, EC 6.3.4.4). Catalysed by adenylosuccinate synthase: P40081_13330, P40081_37355.
2) N6-(1,2-Dicarboxyethyl)-AMP => AMP. N6-(1,2-Dicarboxyethyl)-AMP <=> Fumarate + AMP (R01083, EC 4.3.2.2). Catalysed by adenylosuccinate lyase: P40081_03755.
3) AMP => ADP. ATP + AMP <=> 2 ADP (R00127, EC 2.7.4.3). Catalysed by adenylate kinase: P40081_34065.
4) ADP => ATP. ATP + NDP <=> ADP + Nucleoside triphosphate (R00331, EC 2.7.4.6). Catalysed by nucleoside-diphosphate kinase: P40081_23695.

## Reaction sequence 9
1) Tetrahydrofolate => 5,10-Methylenetetrahydrofolate. 5,10-Methylenetetrahydrofolate + Glycine + H2O <=> Tetrahydrofolate + L-Serine (R00945, EC 2.1.2.1). Catalysed by glycine hydroxymethyltransferase: P40081_35135.
2) 5,10-Methylenetetrahydrofolate <=> 5,10-Methenyltetrahydrofolate. 5,10-Methylenetetrahydrofolate + NADP+ <=> 5,10-Methenyltetrahydrofolate + NADPH (R01220, EC 1.5.1.5). Catalysed by methylenetetrahydrofolate dehydrogenase (NADP+) / methenyltetrahydrofolate cyclohydrolase: P40081_24570.
3) 5,10-Methenyltetrahydrofolate <=> 10-Formyltetrahydrofolate. 5,10-Methenyltetrahydrofolate + H2O <=> 10-Formyltetrahydrofolate + H+ (R01655, EC 3.5.4.9). Catalysed by methylenetetrahydrofolate dehydrogenase (NADP+) / methenyltetrahydrofolate cyclohydrolase: P40081_24570.
4) 10-Formyltetrahydrofolate => Tetrahydrofolate. Tetrahydrofolate + Formate + ATP <=> ADP + Orthophosphate + 10-Formyltetrahydrofolate (R00943, EC 6.3.4.3). Catalysed by formate--tetrahydrofolate ligase: P40081_35375.

## Reaction sequence 10
1) Octanoyl-[acp] => [Lipoyl-carrier protein E2]-N6-octanoyl-L-lysine. Octanoyl-[acp] + Lipoyl-carrier protein E2 <=> [Lipoyl-carrier protein E2]-N6-octanoyl-L-lysine + Acyl-carrier protein (R12427, EC 2.3.1.181). Catalysed by lipoyl(octanoyl) transferase: P40081_24360.
2) [Lipoyl-carrier protein E2]-N6-octanoyl-L-lysine => Enzyme N6-(dihydrolipoyl)lysine. [Lipoyl-carrier protein E2]-N6-octanoyl-L-lysine + [Fe-S] cluster scaffold protein carrying a [4Fe-4S]2+ cluster + 2 S-Adenosyl-L-methionine + 2 Reduced [2Fe-2S] ferredoxin + 8 H+ <=> Enzyme N6-(dihydrolipoyl)lysine + [Fe-S] cluster scaffold protein + 2 Hydrogen sulfide + 4 Fe2+ + 2 L-Methionine + 2 5'-Deoxyadenosine + 2 Oxidized [2Fe-2S] ferredoxin (R12423, EC 2.8.1.8). Catalysed by lipoyl synthase: P40081_31860.
3) From the substrate of step 1: Octanoyl-[acp] => [Glycine cleavage system H]-N6-octanoyl-L-lysine. Octanoyl-[acp] + Glycine cleavage system H <=> [Glycine cleavage system H]-N6-octanoyl-L-lysine + Acyl-carrier protein (R12428, EC 2.3.1.181). Catalysed by lipoyl(octanoyl) transferase: P40081_24360.
4) [Glycine cleavage system H]-N6-octanoyl-L-lysine => Dihydrolipoylprotein. [Glycine cleavage system H]-N6-octanoyl-L-lysine + [Fe-S] cluster scaffold protein carrying a [4Fe-4S]2+ cluster + 2 S-Adenosyl-L-methionine + 2 Reduced [2Fe-2S] ferredoxin + 8 H+ <=> Dihydrolipoylprotein + [Fe-S] cluster scaffold protein + 2 Hydrogen sulfide + 4 Fe2+ + 2 L-Methionine + 2 5'-Deoxyadenosine + 2 Oxidized [2Fe-2S] ferredoxin (R12424, EC 2.8.1.8). Catalysed by lipoyl synthase: P40081_31860.

## Reaction sequence 11 (genes listed for only part of it)
1) Uroporphyrinogen III => Precorrin 2. 2 S-Adenosyl-L-methionine + Uroporphyrinogen III <=> 2 S-Adenosyl-L-homocysteine + Precorrin 2 (R03194, EC 2.1.1.107). Catalysed by uroporphyrin-III C-methyltransferase: P40081_18100; uroporphyrinogen III methyltransferase / synthase: P40081_30320.
2) Precorrin 2 => Sirohydrochlorin. Precorrin 2 + NAD+ <=> Sirohydrochlorin + NADH + H+ (R03947, EC 1.3.1.76). Catalysed by precorrin-2 dehydrogenase: P40081_30335.
3) Sirohydrochlorin => Cobalt-sirohydrochlorin. Sirohydrochlorin + Cobalt ion <=> Cobalt-sirohydrochlorin + 2 H+ (R05807, EC 4.99.1.3). Catalysed by sirohydrochlorin cobaltochelatase: P40081_03925.
4) Cobalt-sirohydrochlorin => Cobalt-factor III. Cobalt-sirohydrochlorin + S-Adenosyl-L-methionine <=> Cobalt-factor III + S-Adenosyl-L-homocysteine (R05808, EC 2.1.1.151). Catalysed by precorrin-2/cobalt-factor-2 C20-methyltransferase: P40081_10260.
5) Cobalt-factor III => Cobalt-precorrin 4. Reaction R11580. No gene is listed for this step.
6) Cobalt-precorrin 4 => Cobalt-precorrin 5A. Cobalt-precorrin 4 + S-Adenosyl-L-methionine <=> Cobalt-precorrin 5A + S-Adenosyl-L-homocysteine (R05810, EC 2.1.1.271). Catalysed by precorrin-4/cobalt-precorrin-4 C11-methyltransferase: P40081_10265.
7) Cobalt-precorrin 5A => Cobalt-precorrin 5B. Cobalt-precorrin 5A + H2O <=> Cobalt-precorrin 5B + Acetaldehyde (R07772, EC 3.7.1.12). Catalysed by cobalt-precorrin 5A hydrolase: P40081_10270.
8) Cobalt-precorrin 5B => Cobalt-precorrin 6. Cobalt-precorrin 5B + S-Adenosyl-L-methionine <=> Cobalt-precorrin 6 + S-Adenosyl-L-homocysteine (R07773, EC 2.1.1.195). Catalysed by cobalt-precorrin-5B (C1)-methyltransferase: P40081_10250.
9) Cobalt-precorrin 6 => Cobalt-dihydro-precorrin 6. Cobalt-precorrin 6 + NADH + H+ <=> Cobalt-dihydro-precorrin 6 + NAD+ (R05812, EC 1.3.1.106). Catalysed by precorrin-6A/cobalt-precorrin-6A reductase: P40081_10240.
10) Cobalt-dihydro-precorrin 6 => Cobalt-precorrin 7. Cobalt-dihydro-precorrin 6 + S-Adenosyl-L-methionine <=> Cobalt-precorrin 7 + S-Adenosyl-L-homocysteine + CO2 (R07774, EC 2.1.1.196). Catalysed by precorrin-6B C5,15-methyltransferase / cobalt-precorrin-6B C5,C15-methyltransferase: P40081_10255.
11) Cobalt-precorrin 7 => Cobalt-precorrin 8. Cobalt-precorrin 7 + S-Adenosyl-L-methionine <=> Cobalt-precorrin 8 + S-Adenosyl-L-homocysteine (R07775, EC 2.1.1.289). Catalysed by precorrin-6B C5,15-methyltransferase / cobalt-precorrin-6B C5,C15-methyltransferase: P40081_10255.
12) Cobalt-precorrin 8 <=> Cobyrinate (R05814, EC 5.4.99.60). Catalysed by precorrin-8X/cobalt-precorrin-8 methylmutase: P40081_10245.
13) Cobyrinate => Cob(II)yrinate a,c diamide. Cobyrinate + 2 L-Glutamine + 2 ATP + 2 H2O <=> Cob(II)yrinate a,c diamide + 2 L-Glutamate + 2 ADP + 2 Orthophosphate (R05815, EC 6.3.5.11). Catalysed by cobyrinic acid a,c-diamide synthase: P40081_10275.

## Reaction sequence 12
1) L-Glutamate => L-Glutamyl-tRNA(Glu). tRNA(Glu) + L-Glutamate + ATP <=> L-Glutamyl-tRNA(Glu) + Diphosphate + AMP (R05578, EC 6.1.1.24). Catalysed by nondiscriminating glutamyl-tRNA synthetase: P40081_34295.
2) L-Glutamyl-tRNA(Glu) => (S)-4-Amino-5-oxopentanoate. Reaction R04109 (P40081_30345), as in step 1 of reaction sequence 2.
3) (S)-4-Amino-5-oxopentanoate => 5-Aminolevulinate. Reaction R02272 (P40081_03575, P40081_30310), as in step 2 of reaction sequence 2.
4) 5-Aminolevulinate => Porphobilinogen. Reaction R00036 (P40081_30315), as in step 3 of reaction sequence 2.
5) Porphobilinogen => Hydroxymethylbilane. Reaction R00084 (P40081_30325), as in step 4 of reaction sequence 2.
6) Hydroxymethylbilane => Uroporphyrinogen III. Reaction R03165 (P40081_35425, P40081_30320), as in step 5 of reaction sequence 2.
7) Uroporphyrinogen III => Coproporphyrinogen III. Reaction R03197 (P40081_12635), as in step 6 of reaction sequence 2.
8) Coproporphyrinogen III => Protoporphyrinogen IX. Coproporphyrinogen III + 2 S-Adenosyl-L-methionine <=> Protoporphyrinogen IX + 2 CO2 + 2 L-Methionine + 2 5'-Deoxyadenosine (R06895, EC 1.3.98.3). Catalysed by oxygen-independent coproporphyrinogen III oxidase: P40081_06375, P40081_19655.
9) Protoporphyrinogen IX => Protoporphyrin. Protoporphyrinogen IX + 3 Oxygen <=> Protoporphyrin + 3 Hydrogen peroxide (R03222, EC 1.3.3.4). Catalysed by protoporphyrinogen/coproporphyrinogen III oxidase: P40081_12645. Alternatively: Protoporphyrinogen IX + 3 Quinone <=> Protoporphyrin + 3 Hydroquinone (R09489, EC 1.3.5.3). Catalysed by menaquinone-dependent protoporphyrinogen oxidase: P40081_19710, P40081_20290, P40081_22675.
10) Protoporphyrin => Heme. Protoporphyrin + Fe2+ <=> Heme + 2 H+ (R00310, EC 4.98.1.1). Catalysed by protoporphyrin/coproporphyrin ferrochelatase: P40081_08075, P40081_12640.

## Reaction sequence 13
1) Cob(II)yrinate a,c diamide => Adenosyl cobyrinate a,c diamide. 2 ATP + 2 Cob(II)yrinate a,c diamide + [Reduced NADPH---hemoprotein reductase] <=> 2 Triphosphate + 2 Adenosyl cobyrinate a,c diamide + [Oxidized NADPH---hemoprotein reductase] (R12184, EC 2.5.1.17). Catalysed by cob(I)alamin adenosyltransferase: P40081_10150.
2) Adenosyl cobyrinate a,c diamide => Adenosyl cobyrinate hexaamide. Adenosyl cobyrinate a,c diamide + 4 L-Glutamine + 4 ATP + 4 H2O <=> Adenosyl cobyrinate hexaamide + 4 L-Glutamate + 4 Orthophosphate + 4 ADP (R05225, EC 6.3.5.10). Catalysed by adenosylcobyric acid synthase: P40081_07505.
3) Adenosyl cobyrinate hexaamide => Adenosyl cobinamide. ATP + Adenosyl cobyrinate hexaamide + (R)-1-Aminopropan-2-ol <=> ADP + Orthophosphate + Adenosyl cobinamide (R07302, EC 6.3.1.10). Catalysed by adenosylcobinamide-phosphate synthase: P40081_07465.
4) Adenosyl cobinamide => Adenosyl cobinamide phosphate. Adenosyl cobinamide + ATP <=> Adenosyl cobinamide phosphate + ADP (R05221, EC 2.7.1.156). Catalysed by adenosylcobinamide kinase / adenosylcobinamide-phosphate guanylyltransferase: P40081_07495. Alternatively: Adenosyl cobinamide + GTP <=> Adenosyl cobinamide phosphate + GDP (R06558, EC 2.7.1.156). Catalysed by adenosylcobinamide kinase / adenosylcobinamide-phosphate guanylyltransferase: P40081_07495.
  Alternative to steps 3-4: Adenosyl cobyrinate hexaamide => Adenosyl cobinamide phosphate. Adenosyl cobyrinate hexaamide + D-1-Aminopropan-2-ol O-phosphate + ATP <=> Adenosyl cobinamide phosphate + ADP + Orthophosphate (R06529, EC 6.3.1.10). Catalysed by adenosylcobinamide-phosphate synthase: P40081_07465.
5) Adenosyl cobinamide phosphate => Adenosine-GDP-cobinamide. Adenosyl cobinamide phosphate + GTP <=> Adenosine-GDP-cobinamide + Diphosphate (R05222, EC 2.7.7.62). Catalysed by adenosylcobinamide kinase / adenosylcobinamide-phosphate guanylyltransferase: P40081_07495.
6) New starting compound: Dimethylbenzimidazole => N1-(5-Phospho-alpha-D-ribosyl)-5,6-dimethylbenzimidazole. Nicotinate D-ribonucleotide + Dimethylbenzimidazole <=> Nicotinate + N1-(5-Phospho-alpha-D-ribosyl)-5,6-dimethylbenzimidazole + H+ (R04148, EC 2.4.2.21). Catalysed by nicotinate-nucleotide--dimethylbenzimidazole phosphoribosyltransferase: P40081_07490.

The pathway described above: Biosynthesis of cofactors - Paenibacillus sp. FSL P4-0081
KEGG pathway paen01240
Class: Pathway map
